One subsystem of Path2Models BMID000000142503, a genome-scale metabolic model of Cronobacter sakazakii ES15: 3 reactions and 3 genes.
The model assigns no subsystems; reactions are grouped by the KEGG pathway of their KEGG reaction, so a group may be only a fragment of its pathway. Arrows are two-way because the pipeline did not curate directions.

- H(+) + beta-D-glucose 6-phosphate(2-) + ADP <=> ATP + D-glucopyranose in the intracellular. ATP:D-glucose 6-phosphotransferase (EC 2.7.1.1, 2.7.1.2), encoded by ES15_1113.
- 2 H(+) + flavin mononucleotide + NADPH <=> FMNH2 + NADP(+) in the intracellular. FMNH2:NADP+ oxidoreductase (EC 1.5.1.-, 1.5.1.29, 1.5.1.38, 1.5.1.39), encoded by ES15_2502 or ES15_3648.
- 2 H(+) + NADH(2-) + flavin mononucleotide <=> FMNH2 + NAD(+) in the intracellular. FMNH2:NAD+ oxidoreductase (EC 1.5.1.-, 1.5.1.29, 1.5.1.39, 1.5.1.41, 1.5.1.42), encoded by ES15_3648 or ES15_2502.

Genes: ES15_1113, ES15_2502, ES15_3648

Subsystem: Butirosin and neomycin biosynthesis